filtered-Reactions.tbl (DriesClose/Validation-PaRMMoSaHN): octane oxidation
Organism: an organism or community that the file does not name
24 reactions and 3 genes.

1. 2,5-dioxopentanoate:NADP+ 5-oxidoreductase (rxn00196_c0), EC 1.2.1.3, 1.1.1.70
   H2O + NADP + 2,5-Dioxopentanoate ⇌ 2 H+ + 2-Oxoglutarate + NADPH  (cytosol)
   Genes: BPNJPA_01710 or BPNJPA_01715 or BPNJPA_14555

2. Acetaldehyde:NAD+ oxidoreductase (rxn00506_c0), EC 1.2.1.3, 1.1.1.70
   H2O + NAD + Acetaldehyde → 2 H+ + NADH + Acetate  (cytosol)
   Genes: BPNJPA_01710 or BPNJPA_01715 or BPNJPA_14555

3. 3-aminopropanal:NAD+ oxidoreductase (rxn00653_c0), EC 1.2.1.3, 1.1.1.70
   2 H+ + NADH + beta-Alanine ⇌ H2O + NAD + 3-Aminopropanal  (cytosol)
   Genes: BPNJPA_01710 or BPNJPA_01715 or BPNJPA_14555

4. D-Glyceraldehyde:NAD+ oxidoreductase (rxn01286_c0), EC 1.2.1.3, 1.1.1.70
   H2O + NAD + D-Glyceraldehyde → 2 H+ + NADH + Glycerate  (cytosol)
   Genes: BPNJPA_01710 or BPNJPA_01715 or BPNJPA_14555

5. 4-Aminobutyraldehyde:NAD+ oxidoreductase (rxn01459_c0), EC 1.2.1.3, 1.1.1.70
   H2O + NADP + 4-Aminobutanal → 2 H+ + NADPH + GABA  (cytosol)
   Genes: BPNJPA_01710 or BPNJPA_01715 or BPNJPA_14555

6. 4-aminobutanal:NAD+ 1-oxidoreductase (rxn01851_c0), EC 1.2.1.3, 1.1.1.70
   H2O + NAD + 4-Aminobutanal → 2 H+ + NADH + GABA  (cytosol)
   Genes: BPNJPA_01710 or BPNJPA_01715 or BPNJPA_14555

7. Indole-3-acetaldehyde:NAD+ oxidoreductase (rxn01937_c0), EC 1.2.1.3, 1.1.1.70
   H2O + NAD + Indoleacetaldehyde ⇌ 2 H+ + NADH + Indoleacetate  (cytosol)
   Genes: BPNJPA_01710 or BPNJPA_01715 or BPNJPA_14555

8. 2-Propyn-1-al:NAD+ oxidoreductase (rxn02106_c0), EC 1.2.1.3, 1.1.1.70
   H2O + NAD + 2-Propyn-1-al ⇌ 2 H+ + NADH + Propynoate  (cytosol)
   Genes: BPNJPA_01710 or BPNJPA_01715 or BPNJPA_14555

9. D-Glucuronolactone:NAD+ oxidoreductase (rxn02122_c0), EC 1.2.1.3, 1.1.1.70
   2 H2O + NAD + Glucurone → 3 H+ + NADH + D-Glucarate  (cytosol)
   Genes: BPNJPA_01710 or BPNJPA_01715 or BPNJPA_14555

10. 4-Trimethylammoniobutanal:NAD+ 1-oxidoreductase (rxn02350_c0), EC 1.2.1.3, 1.1.1.70
   H2O + NAD + 4-Trimethylammoniobutanal ⇌ 2 H+ + NADH + gamma-butyrobetaine  (cytosol)
   Genes: BPNJPA_01710 or BPNJPA_01715 or BPNJPA_14555

11. 3,4-Dihydroxyphenylacetaldehyde:NAD+ oxidoreductase (rxn02364_c0), EC 1.2.1.3, 1.1.1.70
   H2O + NAD + Protocatechuatealdehyde ⇌ 2 H+ + NADH + Homoprotocatechuate  (cytosol)
   Genes: BPNJPA_01710 or BPNJPA_01715 or BPNJPA_14555

12. (S)-Methylmalonate semialdehyde:NAD+ oxidoreductase (rxn02729_c0), EC 1.2.1.3, 1.1.1.70
   H2O + NAD + 3-Oxo-2-methylpropanoate ⇌ 2 H+ + NADH + Methylmalonate  (cytosol)
   Genes: BPNJPA_01710 or BPNJPA_01715 or BPNJPA_14555

13. Imidazole acetaldehyde:NAD+ oxidoreductase (rxn02853_c0), EC 1.2.1.3, 1.1.1.70
   H2O + NAD + Imidazole acetaldehyde ⇌ 2 H+ + NADH + 4-Imidazoleacetate  (cytosol)
   Genes: BPNJPA_01710 or BPNJPA_01715 or BPNJPA_14555

14. 3alpha,7alpha-Dihydroxy-5beta-cholestan-26-al:NAD+ oxidoreductase (rxn03106_c0), EC 1.2.1.3, 1.1.1.70
   H2O + NAD + 3alpha,7alpha-Dihydroxy-5beta-cholestan-26-al ⇌ 2 H+ + NADH + 3alpha,7alpha-Dihydroxy-5beta-cholestanate  (cytosol)
   Genes: BPNJPA_01710 or BPNJPA_01715 or BPNJPA_14555

15. 3,4-Dihydroxymandelaldehyde:NAD+ oxidoreductase (rxn03335_c0), EC 1.2.1.3, 1.1.1.70
   H2O + NAD + 3,4-Dihydroxymandelaldehyde ⇌ 2 H+ + NADH + Dihydroxymandelic acid  (cytosol)
   Genes: BPNJPA_01710 or BPNJPA_01715 or BPNJPA_14555

16. 3-Methoxy-4-hydroxyphenylglycolaldehyde:NAD+ oxidoreductase (rxn03343_c0), EC 1.2.1.3, 1.1.1.70
   H2O + NAD + 3-Methoxy-4-hydroxyphenylglycolaldehyde ⇌ 2 H+ + NADH + Vanillylmandelic acid  (cytosol)
   Genes: BPNJPA_01710 or BPNJPA_01715 or BPNJPA_14555

17. 5-Hydroxyindoleacetaldehyde:NAD+ oxidoreductase (rxn03354_c0), EC 1.2.1.3, 1.1.1.70
   H2O + NAD + 5-Hydroxyindoleacetaldehyde ⇌ 2 H+ + NADH + 5-Hydroxyindoleacetate  (cytosol)
   Genes: BPNJPA_01710 or BPNJPA_01715 or BPNJPA_14555

18. N4-Acetylaminobutanal:NAD+ oxidoreductase (rxn03423_c0), EC 1.2.1.3, 1.1.1.70
   H2O + NAD + N4-Acetylaminobutanal ⇌ 2 H+ + NADH + 4-Acetamidobutanoate  (cytosol)
   Genes: BPNJPA_01710 or BPNJPA_01715 or BPNJPA_14555

19. Chloroacetaldehyde:NAD+ oxidoreductase (rxn03598_c0), EC 1.2.1.3, 1.1.1.70
   H2O + NAD + 2-Chloroethanal ⇌ 2 H+ + NADH + Chloroacetic acid  (cytosol)
   Genes: BPNJPA_01710 or BPNJPA_01715 or BPNJPA_14555

20. Aldehyde:NAD+ oxidoreductase (rxn04234_c0), EC 1.2.1.3, 1.1.1.70
   H2O + NAD + Perillaldehyde ⇌ 2 H+ + NADH + Perillic acid  (cytosol)
   Genes: BPNJPA_01710 or BPNJPA_01715 or BPNJPA_14555

21. 1-octanal dehydrogenase (NAD+) (rxn09975_c0), EC 1.2.1.3, 1.1.1.70
   H2O + NAD + octanal ⇌ 2 H+ + NADH + octanoate  (cytosol)
   Genes: BPNJPA_01710 or BPNJPA_01715 or BPNJPA_14555

22. aldehyde dehydrogenase, putative / antiquitin, putative (rxn31363_c0), EC 1.2.1.3, 1.1.1.70
   H2O + NADP + Acetaldehyde → 2 H+ + NADPH + Acetate  (cytosol)
   Genes: BPNJPA_01710 or BPNJPA_01715 or BPNJPA_14555

23. 3-Butyn-1-al:NAD+ oxidoreductase (rxn33160_c0), EC 1.2.1.3, 1.1.1.70
   H2O + NAD + 3-Butyn-1-al ⇌ 2 H+ + NADH + 3-Butynoate  (cytosol)
   Genes: BPNJPA_01710 or BPNJPA_01715 or BPNJPA_14555

24. ALDEHYDE DEHYDROGENASE (rxn38862_c0), EC 1.2.1.3, 1.1.1.70
   H2O + NAD + 2-Oxopropanal → Pyruvate + 2 H+ + NADH  (cytosol)
   Genes: BPNJPA_01710 or BPNJPA_01715 or BPNJPA_14555

Genes: BPNJPA_01710, BPNJPA_01715, BPNJPA_14555